Nitrogen metabolism in an organism or community that the file does not name
Subsystem of Thaum_fixed (rlr2931/effective-tribble), a genome-scale metabolic model of an organism or community that the file does not name. It holds 3 reactions and 9 genes.
The model file names no subsystems; reactions are grouped by the subsystem or pathway that their identifiers have in BiGG, VMH, KEGG or MetaCyc, so a group may be only a fragment of its pathway.

- O2 + NH3 + QH2 → H2O + Q + Hydroxylamine in the cytoplasm. ammonia,ubiquinol:oxygen oxidoreductase, encoded by Nmar_1500 and Nmar_1503 and Nmar_1502.
- Nitrite + H+ + PCYe → H2O + NO + PCY in the cytoplasm. NIR, encoded by Nmar_1259 and Nmar_1667 and Nmar_1131 and Nmar_1663 and Nmar_1354 and Nmar_1136.
- H+ + H2CO3 ⇌ CO2 + H2O in the cytoplasm. Carbonic acid hydro-lyase, no gene assigned.

Genes: Nmar_1500, Nmar_1503, Nmar_1502, Nmar_1259, Nmar_1667, Nmar_1131, Nmar_1663, Nmar_1354, Nmar_1136